One subsystem of Klebsiella_oxytoca_Metacyc (JunGeng/Microbiota-D3), a genome-scale metabolic model of Klebsiella oxytoca: 3 reactions and 4 genes.

reaction | equation | compartment | EC | gene rule | PMID
GDP reductase | GDP + Red-Thioredoxin -> dGDP + Ox-Thioredoxin + H2O | system | 1.17.4.1 | WP_004852757.1 | -
dGDP kinase | ATP + dGDP -> ADP + dGTP | system | 2.7.4.6 | ndk or WP_004848363.1 | -
2'-deoxyguanosine 5'-diphosphate:oxidized NrdH glutaredoxin-like protein oxidoreductase;GDP reductase | GDP + Reduced-NrdH-Proteins -> dGDP + Oxidized-NrdH-Proteins + H2O | system | 1.17.4.1 | WP_014226498.1 | -

Genes: ndk, WP_004848363.1, WP_004852757.1, WP_014226498.1

Subsystem: guanosine deoxyribonucleotides de novo biosynthesis II